output_orthofinder_from_sf301 (PaulineGHG/aucomana): Rubisco shunt
Organism: an organism or community that the file does not name
9 reactions and 12 genes.

- 2-phospho-D-glycerate ⇌ H2O + phosphoenolpyruvate in the cytosol. enolase, encoded by EcHS_A2923.
- H+ + phosphoenolpyruvate + ADP → ATP + pyruvate in the cytosol. pyruvate kinase I, encoded by (EcHS_A1947) or (EcHS_A1757).
- 2-phospho-D-glycerate ⇌ 3-phospho-D-glycerate in the cytosol. putative 2,3-bisphosphoglycerate-independent phosphoglycerate mutase, encoded by EcHS_A3824.
- D-sedoheptulose 7-phosphate + D-glyceraldehyde 3-phosphate ⇌ D-ribose 5-phosphate + D-xylulose 5-phosphate in the cytosol. transketolase 2 isozyme, encoded by (EcHS_A3093) or (EcHS_A2594).
- D-ribose 5-phosphate ⇌ D-ribulose 5-phosphate in the cytosol. ribosephosphate isomerase, encoded by EcHS_A3072.
- D-ribulose 5-phosphate + ATP ⇌ H+ + D-ribulose-1,5-bisphosphate + ADP in the cytosol. probable phosphoribulokinase, encoded by EcHS_A3552.
- D-ribulose 5-phosphate ⇌ D-xylulose 5-phosphate in the cytosol. D-ribulose-5-phosphate 3-epimerase, encoded by EcHS_A3582.
- D-erythrose 4-phosphate + D-xylulose 5-phosphate ⇌ β-D-fructofuranose 6-phosphate + D-glyceraldehyde 3-phosphate in the cytosol. transketolase 2 isozyme, encoded by (EcHS_A3093) or (EcHS_A2594).
- D-sedoheptulose 7-phosphate + D-glyceraldehyde 3-phosphate ⇌ β-D-fructofuranose 6-phosphate + D-erythrose 4-phosphate in the cytosol. transaldolase A, encoded by (EcHS_A2593) or (EcHS_A0883) or (EcHS_A0009).